Carbon metabolism - Butyricimonas virosa
KEGG pathway bvir01200
Organism: Butyricimonas virosa (Prokaryotes > Bacteria > Bacteroidota > Butyricimonas)
Projected from a reference pathway through KEGG orthologs, so not all of it need apply to this organism.
Class: Pathway map

Pentose phosphate pathway (Pentose phosphate cycle) (module M00004, complete in this genome)
(1) beta-D-Glucose 6-phosphate => D-Glucono-1,5-lactone 6-phosphate. beta-D-Glucose 6-phosphate + NADP+ <=> D-Glucono-1,5-lactone 6-phosphate + NADPH + H+ (R02736, EC 1.1.1.363, 1.1.1.49). Catalysed by glucose-6-phosphate 1-dehydrogenase: zwf (I6J59_18540). Alternatively: beta-D-Glucose 6-phosphate + NAD+ <=> D-Glucono-1,5-lactone 6-phosphate + NADH + H+ (R10907, EC 1.1.1.363). Catalysed by glucose-6-phosphate 1-dehydrogenase: zwf.
(2) D-Glucono-1,5-lactone 6-phosphate => 6-Phospho-D-gluconate. D-Glucono-1,5-lactone 6-phosphate + H2O <=> 6-Phospho-D-gluconate (R02035, EC 3.1.1.31). Catalysed by 6-phosphogluconolactonase: pgl (I6J59_14955).
(3) 6-Phospho-D-gluconate => D-Ribulose 5-phosphate. 6-Phospho-D-gluconate + NADP+ <=> D-Ribulose 5-phosphate + CO2 + NADPH + H+ (R01528, EC 1.1.1.44). Catalysed by 6-phosphogluconate dehydrogenase: gnd (I6J59_18545). Alternatively: 6-Phospho-D-gluconate + NAD+ <=> D-Ribulose 5-phosphate + CO2 + NADH + H+ (R10221, EC 1.1.1.343). Catalysed by 6-phosphogluconate dehydrogenase: gnd.
(4) D-Ribulose 5-phosphate <=> D-Xylulose 5-phosphate (R01529, EC 5.1.3.1). Catalysed by ribulose-phosphate 3-epimerase: I6J59_12265.
(5) From the product of step 3: D-Ribulose 5-phosphate <=> D-Ribose 5-phosphate. D-Ribose 5-phosphate <=> D-Ribulose 5-phosphate (R01056, EC 5.3.1.6). Catalysed by ribose 5-phosphate isomerase B: rpiB (I6J59_04725).
(6) D-Ribose 5-phosphate + D-Xylulose 5-phosphate <=> Sedoheptulose 7-phosphate + D-Glyceraldehyde 3-phosphate. Sedoheptulose 7-phosphate + D-Glyceraldehyde 3-phosphate <=> D-Ribose 5-phosphate + D-Xylulose 5-phosphate (R01641, EC 2.2.1.1). Catalysed by transketolase: I6J59_12335, I6J59_14335, I6J59_14340.
(7) Sedoheptulose 7-phosphate + D-Glyceraldehyde 3-phosphate <=> D-Erythrose 4-phosphate + D-Fructose 6-phosphate (R08575, EC 2.2.1.2). Catalysed by transaldolase: fsa (I6J59_17970).
(8) D-Erythrose 4-phosphate + D-Xylulose 5-phosphate <=> D-Fructose 6-phosphate + D-Glyceraldehyde 3-phosphate. D-Fructose 6-phosphate + D-Glyceraldehyde 3-phosphate <=> D-Erythrose 4-phosphate + D-Xylulose 5-phosphate (R01067, EC 2.2.1.1). Catalysed by transketolase: I6J59_12335, I6J59_14335, I6J59_14340.
(9) D-Fructose 6-phosphate <=> alpha-D-Glucose 6-phosphate. alpha-D-Glucose 6-phosphate <=> D-Fructose 6-phosphate (R13199, EC 5.3.1.9). Catalysed by glucose-6-phosphate isomerase: I6J59_13470.
(10) alpha-D-Glucose 6-phosphate <=> beta-D-Glucose 6-phosphate (R02739, EC 5.3.1.9). Catalysed by glucose-6-phosphate isomerase: I6J59_13470.

Glycolysis (Embden-Meyerhof pathway), glucose => pyruvate (module M00001, complete in this genome)
(1) alpha-D-Glucose => alpha-D-Glucose 6-phosphate. ATP + alpha-D-Glucose <=> ADP + alpha-D-Glucose 6-phosphate (R01786, EC 2.7.1.2). Catalysed by glucokinase: I6J59_03215, I6J59_07180, I6J59_10085.
(2) alpha-D-Glucose 6-phosphate <=> D-Fructose 6-phosphate. Reaction R13199 (I6J59_13470), as in step 9 of module M00004.
(3) D-Fructose 6-phosphate => D-Fructose 1,6-bisphosphate. ATP + D-Fructose 6-phosphate <=> ADP + D-Fructose 1,6-bisphosphate (R00756, EC 2.7.1.11). Catalysed by 6-phosphofructokinase 1: pfkA (I6J59_16580); ATP-dependent phosphofructokinase / diphosphate-dependent phosphofructokinase: I6J59_18005.
(4) D-Fructose 1,6-bisphosphate <=> Glycerone phosphate + D-Glyceraldehyde 3-phosphate (R01068, EC 4.1.2.13). Catalysed by fructose-bisphosphate aldolase, class II: I6J59_05100; fructose-bisphosphate aldolase, class I: I6J59_08485.
(5) Glycerone phosphate <=> D-Glyceraldehyde 3-phosphate. D-Glyceraldehyde 3-phosphate <=> Glycerone phosphate (R01015, EC 5.3.1.1). Catalysed by triosephosphate isomerase (TIM): I6J59_14405.
(6) D-Glyceraldehyde 3-phosphate <=> 3-Phospho-D-glyceroyl phosphate. D-Glyceraldehyde 3-phosphate + Orthophosphate + NAD+ <=> 3-Phospho-D-glyceroyl phosphate + NADH + H+ (R01061, EC 1.2.1.12). Catalysed by glyceraldehyde 3-phosphate dehydrogenase (phosphorylating): gap (I6J59_09875).
(7) 3-Phospho-D-glyceroyl phosphate <=> 3-Phospho-D-glycerate. ATP + 3-Phospho-D-glycerate <=> ADP + 3-Phospho-D-glyceroyl phosphate (R01512, EC 2.7.2.3). Catalysed by phosphoglycerate kinase: I6J59_04680.
(8) 3-Phospho-D-glycerate <=> 2-Phospho-D-glycerate. 2-Phospho-D-glycerate <=> 3-Phospho-D-glycerate (R01518, EC 5.4.2.11, 5.4.2.12). Catalysed by 2,3-bisphosphoglycerate-dependent phosphoglycerate mutase: gpmA (I6J59_16490); 2,3-bisphosphoglycerate-independent phosphoglycerate mutase: I6J59_00045.
(9) 2-Phospho-D-glycerate <=> Phosphoenolpyruvate. 2-Phospho-D-glycerate <=> Phosphoenolpyruvate + H2O (R00658, EC 4.2.1.11). Catalysed by enolase 1/2/3: eno (I6J59_00495).
(10) Phosphoenolpyruvate => Pyruvate. ATP + Pyruvate <=> ADP + Phosphoenolpyruvate (R00200, EC 2.7.1.40). Catalysed by pyruvate kinase: pyk (I6J59_09505).

Glycine cleavage system (module M00621, complete in this genome)
(1) Glycine + Lipoylprotein <=> [Protein]-S8-aminomethyldihydrolipoyllysine + CO2 (R03425, EC 1.4.4.2). Catalysed by glycine cleavage system P protein (glycine dehydrogenase): gcvP (I6J59_00020).
(2) [Protein]-S8-aminomethyldihydrolipoyllysine + Tetrahydrofolate <=> Dihydrolipoylprotein + 5,10-Methylenetetrahydrofolate + Ammonia (R04125, EC 2.1.2.10). Catalysed by glycine cleavage system T protein (aminomethyltransferase): gcvT (I6J59_17915).
(3) Dihydrolipoylprotein => Lipoylprotein. Dihydrolipoylprotein + NAD+ <=> Lipoylprotein + NADH + H+ (R03815, EC 1.8.1.4). Catalysed by dihydrolipoyl dehydrogenase: lpdA (I6J59_18310).
(4) From the substrate of step 2: Glycine + Tetrahydrofolate => Ammonia + 5,10-Methylenetetrahydrofolate. Glycine + Tetrahydrofolate + NAD+ <=> 5,10-Methylenetetrahydrofolate + Ammonia + CO2 + NADH + H+ (R01221, EC 1.4.1.27). Catalysed by glycine cleavage system P protein (glycine dehydrogenase): gcvP; dihydrolipoyl dehydrogenase: lpdA; glycine cleavage system T protein (aminomethyltransferase): gcvT; glycine cleavage system H protein: gcvH (I6J59_10130), I6J59_12910.

Pyruvate oxidation, pyruvate => acetyl-CoA (module M00307, complete in this genome)
(1) Pyruvate + Thiamin diphosphate => 2-(alpha-Hydroxyethyl)thiamine diphosphate. Reaction R00014. No gene is listed for this step.
(2) 2-(alpha-Hydroxyethyl)thiamine diphosphate + Enzyme N6-(lipoyl)lysine => [Dihydrolipoyllysine-residue acetyltransferase] S-acetyldihydrolipoyllysine + Thiamin diphosphate. Reaction R03270. No gene is listed for this step.
(3) [Dihydrolipoyllysine-residue acetyltransferase] S-acetyldihydrolipoyllysine => Acetyl-CoA + Enzyme N6-(dihydrolipoyl)lysine. Reaction R02569. No gene is listed for this step.
Alternative to steps 1-3: Pyruvate => Acetyl-CoA. Pyruvate + CoA + NAD+ <=> Acetyl-CoA + CO2 + NADH + H+ (R00209, EC 1.2.1.104). Catalysed by dihydrolipoyl dehydrogenase: lpdA. Alternatively: 2 Reduced ferredoxin + Acetyl-CoA + CO2 + 2 H+ <=> 2 Oxidized ferredoxin + Pyruvate + CoA (R01196, EC 1.2.7.1, 1.2.7.11). Catalysed by 2-oxoglutarate/2-oxoacid ferredoxin oxidoreductase subunit alpha: I6J59_06115, I6J59_06640; 2-oxoglutarate/2-oxoacid ferredoxin oxidoreductase subunit beta: I6J59_06120, I6J59_06635; pyruvate-ferredoxin/flavodoxin oxidoreductase: nifJ (I6J59_17360). Alternatively: Pyruvate + CoA + Oxidized flavodoxin <=> Acetyl-CoA + CO2 + Reduced flavodoxin (R10866, EC 1.2.8.1). Catalysed by pyruvate-ferredoxin/flavodoxin oxidoreductase: nifJ.
(4) Enzyme N6-(dihydrolipoyl)lysine => Enzyme N6-(lipoyl)lysine. Enzyme N6-(dihydrolipoyl)lysine + NAD+ <=> Enzyme N6-(lipoyl)lysine + NADH + H+ (R07618, EC 1.8.1.4). Catalysed by dihydrolipoyl dehydrogenase: lpdA.

Phosphate acetyltransferase-acetate kinase pathway, acetyl-CoA => acetate (module M00579, complete in this genome)
(1) Acetyl-CoA <=> Acetyl phosphate. Acetyl-CoA + Orthophosphate <=> CoA + Acetyl phosphate (R00230, EC 2.3.1.8). Catalysed by phosphate acetyltransferase: pta (I6J59_12605).
(2) Acetyl phosphate <=> Acetate. ATP + Acetate <=> ADP + Acetyl phosphate (R00315, EC 2.7.2.1). Catalysed by acetate kinase: I6J59_12610.

CAM (Crassulacean acid metabolism), light (module M00169, complete in this genome)
(1) (S)-Malate <=> Pyruvate + CO2. (S)-Malate + NADP+ <=> Pyruvate + CO2 + NADPH + H+ (R00216, EC 1.1.1.40). Catalysed by malate dehydrogenase (oxaloacetate-decarboxylating)(NADP+): I6J59_04730.
(2) Pyruvate => Phosphoenolpyruvate. ATP + Pyruvate + Orthophosphate <=> AMP + Phosphoenolpyruvate + Diphosphate (R00206, EC 2.7.9.1). Catalysed by pyruvate, orthophosphate dikinase: I6J59_07245.

Reductive pentose phosphate cycle (Calvin cycle) (module M00165, partly present)
(1) CO2 + D-Ribulose 1,5-bisphosphate => 3-Phospho-D-glycerate. Reaction R00024. No gene is listed for this step.
(2) 3-Phospho-D-glycerate <=> 3-Phospho-D-glyceroyl phosphate. Reaction R01512 (I6J59_04680), as in step 7 of module M00001.
(3) 3-Phospho-D-glyceroyl phosphate <=> D-Glyceraldehyde 3-phosphate. Reaction R01061 (gap), as in step 6 of module M00001.
(4) D-Glyceraldehyde 3-phosphate <=> Glycerone phosphate. Reaction R01015 (I6J59_14405), as in step 5 of module M00001.
(5) D-Glyceraldehyde 3-phosphate + Glycerone phosphate <=> D-Fructose 1,6-bisphosphate. Reaction R01068 (I6J59_05100, I6J59_08485), as in step 4 of module M00001.
(6) D-Fructose 1,6-bisphosphate => D-Fructose 6-phosphate. D-Fructose 1,6-bisphosphate + H2O <=> D-Fructose 6-phosphate + Orthophosphate (R00762, EC 3.1.3.11). Catalysed by fructose-1,6-bisphosphatase I: fbp (I6J59_01560).
(7) D-Fructose 6-phosphate + D-Glyceraldehyde 3-phosphate <=> D-Erythrose 4-phosphate + D-Xylulose 5-phosphate. Reaction R01067 (I6J59_12335, I6J59_14335, I6J59_14340), as in step 8 of module M00004.
(8) D-Erythrose 4-phosphate + Glycerone phosphate => Sedoheptulose 1,7-bisphosphate. Sedoheptulose 1,7-bisphosphate <=> Glycerone phosphate + D-Erythrose 4-phosphate (R01829, EC 4.1.2.13). Catalysed by fructose-bisphosphate aldolase, class II: I6J59_05100; fructose-bisphosphate aldolase, class I: I6J59_08485.
(9) From the product of step 7: D-Erythrose 4-phosphate + D-Fructose 6-phosphate <=> Sedoheptulose 7-phosphate + D-Glyceraldehyde 3-phosphate. Reaction R08575 (fsa), as in step 7 of module M00004.
(10) From the product of step 8: Sedoheptulose 1,7-bisphosphate => Sedoheptulose 7-phosphate. Reaction R01845. No gene is listed for this step.
(11) Sedoheptulose 7-phosphate + D-Glyceraldehyde 3-phosphate <=> D-Ribose 5-phosphate + D-Xylulose 5-phosphate. Reaction R01641 (I6J59_12335, I6J59_14335, I6J59_14340), as in step 6 of module M00004.
(12) D-Ribose 5-phosphate <=> D-Ribulose 5-phosphate. Reaction R01056 (rpiB), as in step 5 of module M00004.
(13) From the product of step 11: D-Xylulose 5-phosphate <=> D-Ribulose 5-phosphate. Reaction R01529 (I6J59_12265), as in step 4 of module M00004.
(14) D-Ribulose 5-phosphate => D-Ribulose 1,5-bisphosphate. Reaction R01523. No gene is listed for this step.

Reductive citrate cycle (Arnon-Buchanan cycle) (module M00173, partly present)
(1) Acetyl-CoA <=> Pyruvate. Reaction R01196 (I6J59_06115, I6J59_06640, I6J59_06120, I6J59_06635, nifJ), as in the alternative to steps 1-3 of module M00307. Alternatively: Reaction R10866 (nifJ), as in the alternative to steps 1-3 of module M00307.
(2) Pyruvate => Phosphoenolpyruvate. Reaction R00206 (I6J59_07245), as in step 2 of module M00169.
(3) Phosphoenolpyruvate => Oxaloacetate. Reaction R00345. No gene is listed for this step.
Alternative to steps 2-3: Pyruvate => Oxaloacetate. ATP + Pyruvate + HCO3- <=> ADP + Orthophosphate + Oxaloacetate (R00344, EC 6.4.1.1). Catalysed by pyruvate carboxylase subunit B: I6J59_14820.
(4) Oxaloacetate <=> (S)-Malate. (S)-Malate + NAD+ <=> Oxaloacetate + NADH + H+ (R00342, EC 1.1.1.37). Catalysed by malate dehydrogenase: mdh (I6J59_06805).
(5) (S)-Malate <=> Fumarate. (S)-Malate <=> Fumarate + H2O (R01082, EC 4.2.1.2). Catalysed by fumarate hydratase, class I: I6J59_14480.
(6) Fumarate <=> Succinate. Quinone + Succinate <=> Hydroquinone + Fumarate (R02164, EC 1.3.5.1). Catalysed by succinate dehydrogenase flavoprotein subunit: I6J59_18245; succinate dehydrogenase iron-sulfur subunit: I6J59_18250; succinate dehydrogenase cytochrome b subunit: I6J59_18240.
(7) Succinate <=> Succinyl-CoA. Reaction R00405. No gene is listed for this step.
(8) Succinyl-CoA <=> 2-Oxoglutarate. 2 Reduced ferredoxin + Succinyl-CoA + CO2 + 2 H+ <=> 2 Oxidized ferredoxin + 2-Oxoglutarate + CoA (R01197, EC 1.2.7.11, 1.2.7.3). Catalysed by 2-oxoglutarate/2-oxoacid ferredoxin oxidoreductase subunit alpha: I6J59_06115, I6J59_06640; 2-oxoglutarate/2-oxoacid ferredoxin oxidoreductase subunit beta: I6J59_06120, I6J59_06635; 2-oxoglutarate ferredoxin oxidoreductase subunit delta: I6J59_06645; 2-oxoglutarate ferredoxin oxidoreductase subunit gamma: I6J59_06630.
(9) 2-Oxoglutarate <=> Isocitrate. Reaction R00267. No gene is listed for this step.
(10) Isocitrate => cis-Aconitate. Reaction R01900. No gene is listed for this step.
(11) cis-Aconitate => Citrate. Reaction R01325. No gene is listed for this step.
(12) Citrate => (3S)-Citryl-CoA. Reaction R01322. No gene is listed for this step.
(13) (3S)-Citryl-CoA => Oxaloacetate + Acetyl-CoA. Reaction R00354. No gene is listed for this step.

Serine biosynthesis, glycerate-3P => serine (module M00020, partly present)
(1) 3-Phospho-D-glycerate => 3-Phosphonooxypyruvate. 3-Phospho-D-glycerate + NAD+ <=> 3-Phosphonooxypyruvate + NADH + H+ (R01513, EC 1.1.1.95). Catalysed by D-3-phosphoglycerate dehydrogenase / 2-oxoglutarate reductase: I6J59_17905.
(2) 3-Phosphonooxypyruvate => O-Phospho-L-serine. O-Phospho-L-serine + 2-Oxoglutarate <=> 3-Phosphonooxypyruvate + L-Glutamate (R04173, EC 2.6.1.52). Catalysed by phosphoserine aminotransferase: serC (I6J59_17910).
(3) O-Phospho-L-serine => L-Serine. Reaction R00582. No gene is listed for this step.

Propanoyl-CoA metabolism, propanoyl-CoA => succinyl-CoA (module M00741, partly present)
(1) Propanoyl-CoA => (S)-Methylmalonyl-CoA. Reaction R01859. No gene is listed for this step.
(2) (S)-Methylmalonyl-CoA => (R)-Methylmalonyl-CoA. (R)-Methylmalonyl-CoA <=> (S)-Methylmalonyl-CoA (R02765, EC 5.1.99.1). Catalysed by methylmalonyl-CoA/ethylmalonyl-CoA epimerase: mce (I6J59_15075).
(3) (R)-Methylmalonyl-CoA <=> Succinyl-CoA (R00833, EC 5.4.99.2). Catalysed by methylmalonyl-CoA mutase: scpA (I6J59_03585), mutA (I6J59_03590).

Further reactions
Succinyl-CoA => Succinate semialdehyde. Succinyl-CoA + NADPH + H+ <=> Succinate semialdehyde + NADP+ + CoA (R09280, EC 1.2.1.76). Catalysed by succinate-semialdehyde dehydrogenase: I6J59_04655.
4-Hydroxybutyryl-CoA <=> Crotonoyl-CoA. 4-Hydroxybutyryl-CoA <=> Crotonoyl-CoA + H2O (R10782, EC 4.2.1.120). Catalysed by 4-hydroxybutyryl-CoA dehydratase / vinylacetyl-CoA-Delta-isomerase: I6J59_04675.
Crotonoyl-CoA <=> (S)-3-Hydroxybutanoyl-CoA. (S)-3-Hydroxybutanoyl-CoA <=> Crotonoyl-CoA + H2O (R03026, EC 4.2.1.150). Catalysed by short-chain-enoyl-CoA hydratase: I6J59_05415.
Acetoacetyl-CoA <=> Acetyl-CoA. 2 Acetyl-CoA <=> CoA + Acetoacetyl-CoA (R00238, EC 2.3.1.9). Catalysed by acetyl-CoA C-acetyltransferase: I6J59_05570.
(2S)-Ethylmalonyl-CoA <=> (2R)-Ethylmalonyl-CoA (R09979, EC 5.1.99.1). Catalysed by methylmalonyl-CoA/ethylmalonyl-CoA epimerase: mce.
Hydrogen peroxide => Oxygen. 2 Hydrogen peroxide <=> Oxygen + 2 H2O (R00009, EC 1.11.1.6). Catalysed by catalase: I6J59_06310.
Glycine => L-Serine. 5,10-Methylenetetrahydrofolate + Glycine + H2O <=> Tetrahydrofolate + L-Serine (R00945, EC 2.1.2.1). Catalysed by glycine hydroxymethyltransferase: I6J59_10710.
Formate + Tetrahydrofolate => 10-Formyltetrahydrofolate. Tetrahydrofolate + Formate + ATP <=> ADP + Orthophosphate + 10-Formyltetrahydrofolate (R00943, EC 6.3.4.3). Catalysed by formate--tetrahydrofolate ligase: I6J59_11770.
10-Formyltetrahydrofolate => 5,10-Methenyltetrahydrofolate. 5,10-Methenyltetrahydrofolate + H2O <=> 10-Formyltetrahydrofolate + H+ (R01655, EC 3.5.4.9). Catalysed by methylenetetrahydrofolate dehydrogenase (NADP+) / methenyltetrahydrofolate cyclohydrolase: folD (I6J59_07270).
5,10-Methenyltetrahydrofolate => 5,10-Methylenetetrahydrofolate. 5,10-Methylenetetrahydrofolate + NADP+ <=> 5,10-Methenyltetrahydrofolate + NADPH (R01220, EC 1.5.1.5). Catalysed by methylenetetrahydrofolate dehydrogenase (NADP+) / methenyltetrahydrofolate cyclohydrolase: folD.
5,10-Methylenetetrahydrofolate => 5-Methyltetrahydrofolate. 5-Methyltetrahydrofolate + NAD+ <=> 5,10-Methylenetetrahydrofolate + NADH + H+ (R07168, EC 1.5.1.54). Catalysed by methylenetetrahydrofolate reductase (NADH): metF (I6J59_10570).
Propanoyl-CoA => Propenoyl-CoA. Electron-transferring flavoprotein + Propanoyl-CoA <=> Reduced electron-transferring flavoprotein + Propenoyl-CoA (R04432, EC 1.3.8.1). Catalysed by butyryl-CoA dehydrogenase: I6J59_05565.
Oxaloacetate => Phosphoenolpyruvate. ATP + Oxaloacetate <=> ADP + Phosphoenolpyruvate + CO2 (R00341, EC 4.1.1.49). Catalysed by phosphoenolpyruvate carboxykinase (ATP): pckA (I6J59_19605).
D-Ribose 5-phosphate <=> 5-Phospho-alpha-D-ribose 1-diphosphate. ATP + D-Ribose 5-phosphate <=> AMP + 5-Phospho-alpha-D-ribose 1-diphosphate (R01049, EC 2.7.6.1). Catalysed by ribose-phosphate pyrophosphokinase: I6J59_02185.
Succinate semialdehyde <=> 4-Hydroxybutanoic acid. 4-Hydroxybutanoic acid + NAD+ <=> Succinate semialdehyde + NADH + H+ (R01644, EC 1.1.1.61). Catalysed by 4-hydroxybutyrate dehydrogenase: I6J59_04660.
4-Hydroxybutanoic acid <=> 4-Hydroxybutyryl-CoA. 4-Hydroxybutanoic acid + Acetyl-CoA <=> 4-Hydroxybutyryl-CoA + Acetate (R05336, EC 2.8.3.-). Catalysed by 4-hydroxybutyrate CoA-transferase: I6J59_04665.
Butanoyl-CoA => Crotonoyl-CoA. Butanoyl-CoA + FAD <=> FADH2 + Crotonoyl-CoA (R01175, EC 1.3.8.1). Catalysed by butyryl-CoA dehydrogenase: I6J59_05565.
(S)-3-Hydroxybutanoyl-CoA <=> Acetoacetyl-CoA. (S)-3-Hydroxybutanoyl-CoA + NADP+ <=> Acetoacetyl-CoA + NADPH + H+ (R01976, EC 1.1.1.157). Catalysed by 3-hydroxybutyryl-CoA dehydrogenase: I6J59_05420.
2-Oxoglutarate => Succinyl-CoA. 2-Oxoglutarate + CoA + NAD+ <=> Succinyl-CoA + CO2 + NADH + H+ (R08549, EC 1.2.1.105). Catalysed by dihydrolipoyl dehydrogenase: lpdA.
alpha-D-Glucose 6-phosphate <=> beta-D-Fructose 6-phosphate (R02740, EC 5.3.1.9). Catalysed by glucose-6-phosphate isomerase: I6J59_13470.
L-Serine => Ammonia + Pyruvate. L-Serine <=> Pyruvate + Ammonia (R00220, EC 4.3.1.17). Catalysed by L-serine dehydratase: I6J59_13480.
Ammonia => Carbamoyl phosphate. ATP + Ammonia + HCO3- <=> ADP + Carbamoyl phosphate + H2O (R00150, EC 2.7.2.2). Catalysed by carbamate kinase: I6J59_17930.

Modules complete in this genome
Glycolysis, core module involving three-carbon compounds (M00002)
Pentose phosphate pathway (Pentose phosphate cycle) (M00004)
PRPP biosynthesis, ribose-5P => PRPP (M00005)
Pentose phosphate pathway, oxidative phase, glucose-6P => ribulose-5P (M00006)
Glycolysis (Embden-Meyerhof pathway), glucose => pyruvate (M00001)
Pentose phosphate pathway, non-oxidative phase, fructose-6P => ribose-5P (M00007)
Glycine cleavage system (M00621)
Phosphate acetyltransferase-acetate kinase pathway, acetyl-CoA => acetate (M00579)
Pyruvate oxidation, pyruvate => acetyl-CoA (M00307)
CAM (Crassulacean acid metabolism), light (M00169)
